# Cardiolipin Biosynthesis CL(i-13:0/i-13:0/i-24:0/a-13:0) (SMP0057513, PW058434)

Organism: Homo sapiens
Category: Disease

## Summary
Cardiolipin (CL) is an important component of the inner mitochondrial membrane where it constitutes about 20% of the total lipid composition. It is essential for the optimal function of numerous enzymes that are involved in mitochondrial energy metabolism. (Wikipedia) Cardiolipin biosynthesis occurs mainly in the mitochondria, but there also exists an alternative synthesis route for CDP-diacylglycerol that takes place in the endoplasmic reticulum. This second route may supplement this pathway. All membrane-localized enzymes are coloured dark green in the image. First, dihydroxyacetone phosphate (or glycerone phosphate) from glycolysis is used by the cytosolic enzyme glycerol-3-phosphate dehydrogenase [NAD(+)] to synthesize sn-glycerol 3-phosphate. Second, the mitochondrial outer membrane enzyme glycerol-3-phosphate acyltransferase esterifies an acyl-group to the sn-1 position of sn-glycerol 3-phosphate to form 1-acyl-sn-glycerol 3-phosphate (lysophosphatidic acid or LPA). Third, the enzyme 1-acyl-sn-glycerol-3-phosphate acyltransferase converts LPA into phosphatidic acid (PA or 1,2-diacyl-sn-glycerol 3-phosphate) by esterifying an acyl-group to the sn-2 position of the glycerol backbone. PA is then transferred to the inner mitochondrial membrane to continue cardiolipin synthesis. Fourth, magnesium-dependent phosphatidate cytidylyltransferase catalyzes the conversion of PA into CDP-diacylglycerol. Fifth, CDP-diacylglycerol--glycerol-3-phosphate 3-phosphatidyltransferase synthesizes phosphatidylglycerophosphate (PGP). Sixth, phosphatidylglycerophosphatase and protein-tyrosine phosphatase dephosphorylates PGP to form phosphatidylglycerol (PG). Last, cardiolipin synthase catalyzes the synthesis of cardiolipin by transferring a phosphatidyl group from a second CDP-diacylglycerol to PG. It requires a divalent metal cation cofactor. Newly synthesized cardiolipins undergo remodeling, a process carried out by the enzyme tafazzin. A mutated tafazzin gene disrupts this post-synthetic remodeling and causes Barth syndrome (BTHS), an X-linked human disease (PMID: 16973164). BTHS patients seem to lack acyl specificity and consequently, many potential cardiolipin species can exist (PMID: 16226238).

## Steps
1. NADH + Dihydroxyacetone phosphate + Hydrogen Ion => NAD + Glycerol 3-phosphate; catalysed by Glycerol-3-phosphate dehydrogenase [NAD(+)], cytoplasmic (GPD1)
2. Isotridecanoyl-CoA + Glycerol 3-phosphate => Coenzyme A + LPA(i-13:0/0:0); catalysed by Glycerol-3-phosphate acyltransferase 1, mitochondrial (GPAM)
3. LPA(i-13:0/0:0) + Isotridecanoyl-CoA => Coenzyme A + PA(i-13:0/i-13:0); catalysed by 1-acyl-sn-glycerol-3-phosphate acyltransferase epsilon (AGPAT5)
4. Cytidine triphosphate + PA(i-13:0/i-13:0) => CDP-DG(i-13:0/i-13:0) + Pyrophosphate; catalysed by Phosphatidate cytidylyltransferase 2 (CDS2); EC 2.7.7.41
5. CDP-DG(i-13:0/i-13:0) + Glycerol 3-phosphate => Cytidine monophosphate + PGP(i-13:0/i-13:0); catalysed by CDP-diacylglycerol--glycerol-3-phosphate 3-phosphatidyltransferase, mitochondrial (PGS1); EC 2.7.8.5
6. Water + PGP(i-13:0/i-13:0) => Phosphate + PG(i-13:0/i-13:0); catalysed by Phosphatidylglycerophosphatase and protein-tyrosine phosphatase 1 (PTPMT1)
7. CDP-DG(i-24:0/a-13:0) + PG(i-13:0/i-13:0) => Cytidine monophosphate + CL(i-13:0/i-13:0/i-24:0/a-13:0); catalysed by Cardiolipin synthase (CRLS1)

## Linked pathways
Glycolysis via Dihydroxyacetone phosphate

## Proteins
Phosphatidate cytidylyltransferase 2 (CDS2, O95674); Cardiolipin synthase (CRLS1, Q9UJA2); CDP-diacylglycerol--glycerol-3-phosphate 3-phosphatidyltransferase, mitochondrial (PGS1, Q32NB8); Glycerol-3-phosphate acyltransferase 1, mitochondrial (GPAM, Q9HCL2); Glycerol-3-phosphate dehydrogenase [NAD(+)], cytoplasmic (GPD1, P21695); Phosphatidylglycerophosphatase and protein-tyrosine phosphatase 1 (PTPMT1, Q8WUK0); 1-acyl-sn-glycerol-3-phosphate acyltransferase epsilon (AGPAT5, Q9NUQ2)

## Metabolites
CDP-DG(i-13:0/i-13:0); CDP-DG(i-24:0/a-13:0); CL(i-13:0/i-13:0/i-24:0/a-13:0); Coenzyme A; Cytidine monophosphate; Cytidine triphosphate; Dihydroxyacetone phosphate; Glycerol 3-phosphate; Hydrogen Ion; Isotridecanoyl-CoA; LPA(i-13:0/0:0); NAD; NADH; PA(i-13:0/i-13:0); PG(i-13:0/i-13:0); PGP(i-13:0/i-13:0); Phosphate; Pyrophosphate; Water

## References
PMID 16678169, PMID 21173190, PMID 22409430, PMID 18238778, PMID 16460752, PMID 24549054, PMID 7772607, PMID 14702039, PMID 17974005